Lactobacillus plantarum strain RI-505 (Tjmoutinho/Lactobacillus): Pentose phosphate pathway
Organism: Lactiplantibacillus plantarum
13 reactions and 21 genes.
The model file names no subsystems; reactions are grouped by the subsystem or pathway that their identifiers have in BiGG, VMH, KEGG or MetaCyc, so a group may be only a fragment of its pathway.

- ATP + D-Ribose ⇌ ADP + H+ + ribose-5-phosphate in the cytosol. ATP:D-ribose 5-phosphotransferase (EC 2.7.1.15), encoded by 1590_._381_._peg_._2089 or 1590_._381_._peg_._2762.
- ATP + ribose-5-phosphate ⇌ AMP + H+ + PRPP in the cytosol. ATP:D-ribose-5-phosphate diphosphotransferase (EC 2.7.6.1), encoded by 1590_._381_._peg_._1138 or 1590_._381_._peg_._660.
- Glyceraldehyde3-phosphate + Sedoheptulose7-phosphate ⇌ ribose-5-phosphate + D-Xylulose5-phosphate in the cytosol. Sedoheptulose-7-phosphate:D-glyceraldehyde-3-phosphate glycolaldehyde transferase (EC 2.2.1.1), encoded by 1590_._381_._peg_._2706 or 1590_._381_._peg_._275.
- Ribose 1-phosphate ⇌ ribose-5-phosphate in the cytosol. D-Ribose 1,5-phosphomutase (EC 5.4.2.2, 5.4.2.7), encoded by 1590_._381_._peg_._2814 or 1590_._381_._peg_._2842.
- D-Ribulose5-phosphate ⇌ D-Xylulose5-phosphate in the cytosol. D-Ribulose-5-phosphate 3-epimerase (EC 5.1.3.1), encoded by (1590_._381_._peg_._2708 or 1590_._381_._peg_._775) or 1590_._381_._peg_._1390.
- Phosphate + D-Xylulose5-phosphate → H2O + Glyceraldehyde3-phosphate + Acetylphosphate in the cytosol. D-Xylulose 5-phosphate D-glyceraldehyde-3-phosphate-lyase (adding phosphate; acetyl-phosphate-forming) (EC 4.1.2.22, 4.1.2.9), encoded by 1590_._381_._peg_._1304 or 1590_._381_._peg_._2719.
- Glyceraldehyde3-phosphate + Sedoheptulose7-phosphate ⇌ D-fructose-6-phosphate + D-Erythrose4-phosphate in the cytosol. sedoheptulose-7-phosphate:D-glyceraldehyde-3-phosphate glyceronetransferase (EC 2.2.1.2), encoded by 1590_._381_._peg_._192 or 1590_._381_._peg_._2707.
- ATP + 2-keto-3-deoxygluconate ⇌ ADP + H+ + 2-Keto-3-deoxy-6-phosphogluconate in the cytosol. ATP:2-dehydro-3-deoxy-D-gluconate 6-phosphotransferase (EC 2.7.1.178, 2.7.1.45), encoded by 1590_._381_._peg_._844.
- ADP + H+ + deoxyribose-5-phosphate ⇌ ATP + Thyminose in the cytosol. Deoxyribokinase (EC 2.7.1.15), encoded by 1590_._381_._peg_._2089 or 1590_._381_._peg_._2762.
- ATP + GLCN ⇌ ADP + H+ + 6-Phospho-D-gluconate in the cytosol. ATP:D-Gluconate 6-phosphotransferase (EC 2.7.1.12), encoded by 1590_._381_._peg_._1341 or 1590_._381_._peg_._1341.
- NADP + 6-Phospho-D-gluconate → NADPH + CO2 + D-Ribulose5-phosphate in the cytosol. 6-Phospho-D-gluconate:NADP+ 2-oxidoreductase (decarboxylating) (EC 1.1.1.351, 1.1.1.44), encoded by 1590_._381_._peg_._1340 or 1590_._381_._peg_._2024.
- NADP + beta-D-Glucose 6-phosphate ⇌ NADPH + H+ + 6-phospho-D-glucono-1-5-lactone in the cytosol. beta-D-Glucose-6-phosphate:NADP+ 1-oxoreductase (EC 1.1.1.49), encoded by 1590_._381_._peg_._1285.
- H2O + 6-phospho-D-glucono-1-5-lactone → H+ + 6-Phospho-D-gluconate in the cytosol. 6-Phospho-D-glucono-1,5-lactone lactonohydrolase (EC 3.1.1.31), encoded by 1590_._381_._peg_._708.